Drug metabolism - cytochrome P450 in an organism or community that the file does not name
Subsystem of Unconfirmed_Organism:_Genus_species_SEED_model (diCenzo-GC/M14_genome_analyses), a genome-scale metabolic model of an organism or community that the file does not name. It holds 3 reactions and 10 genes.
The model file names no subsystems; reactions are grouped by the subsystem or pathway that their identifiers have in BiGG, VMH, KEGG or MetaCyc, so a group may be only a fragment of its pathway.

- NAD + 4-Hydroxy-5-phenyltetrahydro-1,3-oxazin-2-one <=> NADH + H+ + 5-Phenyl-1,3-oxazinane-2,4-dione in the cytosol_0. 4-hydroxy-5-phenyltetrahydro-1,3-oxazin-2-one:NAD+ oxidoreductase (EC 1.1.1.1), encoded by BLJAPNOD_02048 or CDS_3869 or CDS_3611 or BLJAPNOD_03941 or BLJAPNOD_01679 or BLJAPNOD_06267 or BLJAPNOD_06103 or BLJAPNOD_03680 or BLJAPNOD_02508 or BLJAPNOD_01367.
- NADH + H+ + Aldophosphamide <=> NAD + Alcophosphamide in the cytosol_0. alcophosphamide:NAD+ oxidoreductase (EC 1.1.1.1), encoded by CDS_3611 or BLJAPNOD_01679 or BLJAPNOD_03941 or CDS_3869 or BLJAPNOD_02048 or BLJAPNOD_01367 or BLJAPNOD_02508 or BLJAPNOD_03680 or BLJAPNOD_06267 or BLJAPNOD_06103.
- NAD + 2-Phenyl-1,3-propanediol monocarbamate <=> NADH + H+ + 3-Carbamoyl-2-phenylpropionaldehyde in the cytosol_0. 2-phenyl-1,3-propanediol monocarbamate:NAD+ oxidoreductase (EC 1.1.1.1), encoded by CDS_3611 or BLJAPNOD_03941 or BLJAPNOD_01679 or BLJAPNOD_02048 or CDS_3869 or BLJAPNOD_02508 or BLJAPNOD_01367 or BLJAPNOD_06267 or BLJAPNOD_06103 or BLJAPNOD_03680.